One subsystem of Path2Models BMID000000141867, a genome-scale metabolic model of Bacillus amyloliquefaciens (strain ATCC 23350 / DSM 7 / BCRC 11601 / NBRC 15535 / NRRL B-14393): 30 reactions and 23 genes.
The model assigns no subsystems; reactions are grouped by the KEGG pathway of their KEGG reaction, so a group may be only a fragment of its pathway. Arrows are two-way because the pipeline did not curate directions.

1. L-serine hydro-lyase [adding 1-C-(indol-3-yl)glycerol 3-phosphate; L-tryptophan and glyceraldehyde-3-phosphate-forming], EC 4.2.1.20
   H2O + D-glyceraldehyde 3-phosphate + L-tryptophan zwitterion <=> L-serine + (1S,2R)-1-C-(indol-3-yl)glycerol 3-phosphate(2-)  (intracellular)
   Genes: BAMF_2164 or BAMF_2165

2. (1S,2R)-1-C-(indol-3-yl)glycerol 3-phosphate D-glyceraldehyde-3-phosphate-lyase, EC 4.1.2.8, 4.2.1.20
   indole + D-glyceraldehyde 3-phosphate <=> (1S,2R)-1-C-(indol-3-yl)glycerol 3-phosphate(2-)  (intracellular)
   Genes: BAMF_2164

3. 1-(2-Carboxyphenylamino)-1-deoxy-D-ribulose-5-phosphate carboxy-lyase(cyclizing), EC 4.1.1.48
   H(+) + 1-(2-carboxylatophenylamino)-1-deoxy-D-ribulose 5-phosphate(3-) <=> CO(2) + H2O + (1S,2R)-1-C-(indol-3-yl)glycerol 3-phosphate(2-)  (intracellular)
   Genes: BAMF_2167

4. prephenate hydro-lyase (decarboxylating; phenylpyruvate-forming), EC 1.3.1.12, 4.2.1.51, 4.2.1.91
   H(+) + prephenate <=> CO(2) + H2O + keto-phenylpyruvate  (intracellular)
   Genes: BAMF_2596

5. L-arogenate hydro-lyase (decarboxylating; L-phenylalanine-forming), EC 4.2.1.51, 4.2.1.91
   H(+) + L-arogenate(1-) <=> CO(2) + H2O + L-phenylalanine  (intracellular)
   Genes: BAMF_2596

6. Prephenate:NAD+ oxidoreductase(decarboxylating), EC 1.3.1.12, 1.3.1.43, 1.3.1.52
   prephenate + NAD(+) <=> NADH(2-) + CO(2) + 3-(4-hydroxyphenyl)pyruvate  (intracellular)
   Genes: BAMF_2162

7. L-tyrosine:2-oxoglutarate aminotransferase, EC 2.6.1.1, 2.6.1.5, 2.6.1.57, 2.6.1.9
   2-oxoglutarate + L-tyrosine zwitterion <=> 3-(4-hydroxyphenyl)pyruvate + L-glutamate  (intracellular)
   Genes: BAMF_1050 or BAMF_2137 or BAMF_2163

8. Prephenate:NADP+ oxidoreductase(decarboxylating), EC 1.3.1.13, 1.3.1.43
   CO(2) + 3-(4-hydroxyphenyl)pyruvate + NADPH <=> NADP(+) + prephenate  (intracellular)
   Genes: BAMF_2162

9. Shikimate:NADP+ 3-oxidoreductase, EC 1.1.1.25, 1.1.1.282
   H(+) + NADPH + 3-Dehydroshikimate <=> NADP(+) + shikimate  (intracellular)
   Genes: BAMF_0755 or BAMF_2464

10. ATP:shikimate 3-phosphotransferase, EC 2.7.1.71
   H(+) + 3-phosphoshikimate + ADP <=> ATP + shikimate  (intracellular)
   Genes: BAMF_0290

11. Shikimate:pyrroloquinoline-quinone 3-oxidoreductase, EC 1.1.5.8, 1.1.99.25
   3-Dehydroshikimate + pyrroloquinoline quinol(3-) <=> pyrroloquinoline quinone + shikimate  (intracellular)
   Genes: BAMF_0755 or BAMF_2464

12. shikimate:NAD+ 3-oxidoreductase, EC 1.1.1.-, 1.1.1.25, 1.1.1.282
   H(+) + NADH(2-) + 3-Dehydroshikimate <=> shikimate + NAD(+)  (intracellular)
   Genes: BAMF_0755 or BAMF_2464

13. L-phenylalanine:NAD+ oxidoreductase (deaminating), EC 1.4.1.20, 1.4.1.9
   H2O + NAD(+) + L-phenylalanine <=> H(+) + NADH(2-) + NH4(+) + keto-phenylpyruvate  (intracellular)
   Genes: BAMF_1050 or BAMF_2137 or BAMF_2163

14. chorismate pyruvate-lyase (amino-accepting; anthranilate-forming), EC 4.1.3.27
   H(+) + anthranilate + H2O + pyruvate <=> NH4(+) + chorismate(2-)  (intracellular)
   Genes: BAMF_2169 or BAMF_2479

15. 5-O-(1-Carboxyvinyl)-3-phosphoshikimate phosphate-lyase (chorismate-forming), EC 4.2.3.5
   chorismate(2-) + phosphate <=> 5-O-(1-carboxylatovinyl)-3-phosphonatoshikimate  (intracellular)
   Genes: BAMF_2172

16. Phosphoenolpyruvate:3-phosphoshikimate 5-O-(1-carboxyvinyl)-transferase, EC 2.5.1.19
   3-phosphoshikimate + phosphoenolpyruvate <=> 5-O-(1-carboxylatovinyl)-3-phosphonatoshikimate + phosphate  (intracellular)
   Genes: BAMF_2161

17. Chorismate pyruvate-lyase (amino-accepting), EC 4.1.3.27
   H(+) + anthranilate + pyruvate + L-glutamate <=> chorismate(2-) + L-glutamine zwitterion  (intracellular)
   Genes: BAMF_2169 or BAMF_2479

18. Chorismate pyruvatemutase, EC 5.4.99.5
   chorismate(2-) <=> prephenate  (intracellular)
   Genes: BAMF_2170 or BAMF_2597 or BAMF_2775

19. L-Phenylalanine:oxygen oxidoreductase (deaminating), EC 1.4.3.2
   H2O + dioxygen + L-phenylalanine <=> NH4(+) + keto-phenylpyruvate + hydrogen peroxide  (intracellular)
   Genes: BAMF_1050 or BAMF_2137 or BAMF_2163

20. L-Tyrosine:oxygen oxidoreductase (deaminating), EC 1.4.3.2
   H(+) + H2O + dioxygen + L-tyrosine zwitterion <=> H(+) + NH4(+) + 3-(4-hydroxyphenyl)pyruvate + hydrogen peroxide  (intracellular)
   Genes: BAMF_1050 or BAMF_2137 or BAMF_2163

21. L-tyrosine:pyruvate aminotransferase, EC 2.6.1.58
   pyruvate + L-tyrosine zwitterion <=> 3-(4-hydroxyphenyl)pyruvate + L-alanine zwitterion  (intracellular)
   Genes: BAMF_1050 or BAMF_2137 or BAMF_2163

22. L-phenylalanine:pyruvate aminotransferase, EC 2.6.1.58
   pyruvate + L-phenylalanine <=> keto-phenylpyruvate + L-alanine zwitterion  (intracellular)
   Genes: BAMF_1050 or BAMF_2137 or BAMF_2163

23. L-Phenylalanine:2-oxoglutarate aminotransferase, EC 2.6.1.1, 2.6.1.24, 2.6.1.42, 2.6.1.5, 2.6.1.57, 2.6.1.58, 2.6.1.60, 2.6.1.7, 2.6.1.9
   2-oxoglutarate + L-phenylalanine <=> keto-phenylpyruvate + L-glutamate  (intracellular)
   Genes: BAMF_2163 or BAMF_1050 or BAMF_2137

24. L-serine hydro-lyase (adding indole; L-tryptophan-forming), EC 4.2.1.122, 4.2.1.20
   H2O + L-tryptophan zwitterion <=> indole + L-serine  (intracellular)
   Genes: BAMF_2165 or BAMF_2164

25. Phosphoenolpyruvate:D-erythrose-4-phosphate C-(1-carboxyvinyl)transferase (phosphate hydrolysing, 2-carboxy-2-oxoethyl-forming), EC 2.5.1.54, 4.1.2.15
   H2O + D-erythrose 4-phosphate(2-) + phosphoenolpyruvate <=> 7-phospho-2-dehydro-3-deoxy-D-arabino-heptonate + phosphate  (intracellular)
   Genes: BAMF_2775

26. 2-Dehydro-3-deoxy-D-arabino-heptonate 7-phosphate phosphate-lyase (cyclyzing), EC 4.2.3.4, 4.6.1.3
   (-)-3-dehydroquinate + phosphate <=> 7-phospho-2-dehydro-3-deoxy-D-arabino-heptonate  (intracellular)
   Genes: BAMF_2171

27. N-(5-Phospho-D-ribosyl)anthranilate:pyrophosphate phosphoribosyl-transferase, EC 2.4.2.18
   anthranilate + 5-phosphoribosyl diphosphate <=> diphosphate(3-) + N-(5-phosphonato-beta-D-ribosyl)anthranilate  (intracellular)
   Genes: BAMF_2168

28. N-(5-Phospho-beta-D-ribosyl)anthranilate ketol-isomerase, EC 5.3.1.24
   N-(5-phosphonato-beta-D-ribosyl)anthranilate <=> 1-(2-carboxylatophenylamino)-1-deoxy-D-ribulose 5-phosphate(3-)  (intracellular)
   Genes: BAMF_2166

29. 3-Dehydroquinate hydro-lyase, EC 4.2.1.10
   H2O + 3-Dehydroshikimate <=> (-)-3-dehydroquinate  (intracellular)
   Genes: BAMF_0756

30. 3-dehydroshikimate hydro-lyase, EC 4.2.1.118
   3-Dehydroshikimate <=> H2O + 3,4-dihydroxybenzoate  (intracellular)
   Genes: BAMF_0287

Subsystem: Phenylalanine, tyrosine and tryptophan biosynthesis